AGORA2 Streptococcus agalactiae LMG 15084: Exchange/demand reaction
Organism: Streptococcus agalactiae LMG 15084
473 reactions and 120 genes.

reaction | equation | compartment | EC | gene rule | PMID
Demand for ATP, Cytosolic | ATP + H2O -> ADP + H+ + phosphate | cytosol | - | - | -
DNA replication | -> DNA replication | cytosol | - | SAG0083_RS116675 and (SAG0083_RS112035 or WP_000221690.1) and SAG0083_RS112160 and SAG0083_RS118370 and SAG0083_RS115955 and SAG0083_RS113770 and SAG0083_RS113860 and (SAG0083_RS112040 or QOR44_RS07790 [WP_000351869.1]) and SAG0083_RS112570 and unknown gene and SAG0083_RS113200 and SAG0083_RS113340 and SAG0083_RS118470 and (dnaA [WP_000138202.1] or SAG0083_RS116670) and SAG0083_RS118170 and (SAG0083_RS111545 or WP_014612223.1 or WP_000734875.1) and (gyrB [WP_000134196.1] or SAG0083_RS113740 or QOR44_RS03030 [WP_001106189.1]) and SAG0083_RS113865 and SAG0083_RS114240 and (WP_000246611.1 or SAG0083_RS120195) and unknown gene and SAG0083_RS117865 and (WP_001152975.1 or SAG0083_RS116050) | -
Protein biosynthesis | -> Protein biosynthesis | cytosol | - | SAG0083_RS120510 and SAG0083_RS120455 and SAG0083_RS116260 and SAG0083_RS111555 and SAG0083_RS112845 and SAG0083_RS115000 and SAG0083_RS120530 and SAG0083_RS116235 and SAG0083_RS112850 and SAG0083_RS115460 and SAG0083_RS120410 and SAG0083_RS114525 and SAG0083_RS118280 and SAG0083_RS113555 and SAG0083_RS116255 and SAG0083_RS115245 and SAG0083_RS120490 and SAG0083_RS120500 and SAG0083_RS114335 and SAG0083_RS117210 and SAG0083_RS116000 and SAG0083_RS120480 and SAG0083_RS116475 and SAG0083_RS120420 and SAG0083_RS120520 and SAG0083_RS112380 and SAG0083_RS120525 and SAG0083_RS111200 and (SAG0083_RS120475 or SAG0083_RS112770) and SAG0083_RS120485 and SAG0083_RS112565 and SAG0083_RS111935 and SAG0083_RS120445 and SAG0083_RS115240 and SAG0083_RS114680 and SAG0083_RS116460 and SAG0083_RS112965 and SAG0083_RS118875 and SAG0083_RS120505 and SAG0083_RS115190 and SAG0083_RS110935 and SAG0083_RS120545 and SAG0083_RS115215 and SAG0083_RS114135 and (SAG0083_RS113335 or fmt [WP_000163893.1]) and SAG0083_RS112385 and SAG0083_RS120470 and SAG0083_RS120460 and SAG0083_RS111250 and SAG0083_RS120515 and SAG0083_RS120465 and SAG0083_RS120540 and SAG0083_RS120450 and SAG0083_RS115450 and SAG0083_RS120425 and SAG0083_RS111010 and SAG0083_RS113565 and unknown gene and SAG0083_RS113135 and SAG0083_RS117800 and SAG0083_RS116615 and SAG0083_RS116265 and SAG0083_RS116270 and SAG0083_RS117990 and SAG0083_RS111260 and SAG0083_RS120495 and SAG0083_RS112575 and SAG0083_RS116730 and unknown gene and SAG0083_RS114090 and SAG0083_RS118635 and SAG0083_RS114060 and SAG0083_RS111320 and SAG0083_RS112375 and SAG0083_RS120535 and SAG0083_RS117215 and SAG0083_RS111325 | -
RNA transcription | -> RNA transcription | cytosol | - | SAG0083_RS117045 and SAG0083_RS117840 and SAG0083_RS117845 and SAG0083_RS117860 and SAG0083_RS116980 and unknown genes and SAG0083_RS114795 and (rpoD [WP_000818341.1] or SAG0083_RS111540) and (SAG0083_RS114940 or WP_000754611.1) and SAG0083_RS120415 and SAG0083_RS115015 and SAG0083_RS115010 | -
Boundary reactions, cytosol, leaves the system: 5-deoxyribose; 5-Methylthio-D-ribose; Hydroquinone; Sodium; Biotin; 5-Deoxyadenosine; teichuronic acid (GlcA + GalNac, 45 repeating unit).
Boundary reactions, cytosol, both ways: 4,5-dihydroxy-2,3-pentanedione; Produced biomass; Peptidoglycan polymer (n-1 subunits); Sulfur.
Boundary reactions, extracellular space, both ways: 1-hydroxy S-ibuprofen; 1-hydroxy S-ibuprofen-glucuronide; 1-OH-midazolam-glucuronide; 1-OH-midazolam; meso-2,6-Diaminoheptanedioate; 2-hydroxy-atorvastatin-acid / ortho-hydroxy-atorvastatin acid; 2-hydroxy-atorvastatin-acyl-glucuronide; 2-hydroxy-atorvastatin-lactone / ortho-hydroxy-atorvastatin lactone; 2-hydroxy-atorvastatin-lactone-glucuronide; 2-hydroxy-S-ibuprofen; 2-hydroxy S-ibuprofen-glucuronide; 2-Hydroxycarbamazepine; 2-Hydroxy Carbamazepine Glucuronide; 2-Hydroxymetronidazole; 2-Hydroxymetronidazole Glucuronide; 3-hydroxy S-ibuprofen; 3-hydroxy S-ibuprofen-glucuronide; 3-methoxy-acetaminophen; 3-Hydroxycarbamazepine; 3-Hydroxy Carbamazepine Glucuronide; 3-Hydroxydesloratadine; 3-Hydroxydesloratadine Glucuronide; 3-Hydroxy N-Desethylamiodarone (3-Hydroxy_MDEA) (M8); 3-Hydroxy N-Desethylamiodarone Glucuronide (3-Hydroxy_MDEA_Glc) (M15); 3-Hydroxymorphinan; 3-Hydroxymorphinan O-Glucuronide; 4-Amino-5-hydroxymethyl-2-methylpyrimidine; 4-Dehydroxytempol; 4-Dehydroxytempol 1-O-Glucuronide; 4-OH-midazolam-glucuronide; 4-Hydroxydiclofenac; 4-Hydroxydiclofenac Glucuronide; 4-Hydroxybenzyl Ketoprofen; 4-Hydroxybenzyl Ketoprofen Glucuronide; 4-Hydroxy Levamisole (M1); 4-Hydroxy Levamisole Glucuronide; 4-Hydroxymethamphetamine; 4-Hydroxymethamphetamine Glucuronide; 4-Hydroxypropanolol; 4-Hydroxypropranolol Glucuronide; 4-Hydroxytriazolam; 4-Hydroxy Triazolam Glucuronide; 4-Hydroxyvoriconazole; 4-Hydroxyvoriconazole Glucuronide; 4-OH-midazolam; 5-Hydroxy-Sulfapyridine; 5-Hydroxy-Sulfapyridine-O-Glucuronide; 5-hydroxy-fluvastatin; 5-hydroxy-fluvastatin-glucuronide; 6-beta-OH-gliclazide; 6-beta-OH-gliclazide-glucuronide; 6-hydroxy-fluvastatin; 6-hydroxy-fluvastatin-glucuronide; 7-beta-OH-gliclazide; 7-beta-OH-gliclazide-glucuronide; 7-hydroxy-Efavirenz; 7-hydroxy-Efavirenz Glucuronide; 8,14-Dihydroxyefavirenz; 8,14-Dihydroxyefavirenz Glucuronide; 8-hydroxy-Efavirenz; 8-hydroxy-Efavirenz Glucuronide; chenodeoxycholate; N-Hydroxylated Phenacetin; N-Hydroxylated Phenacetin Glucuronide; R-6-Hydroxywarfarin; R-6-Hydroxywarfarin Glucuronate; R-7-Hydroxywarfarin; R-7-Hydroxy Warfarin Glucuronate; R-8-Hydroxywarfarin; R-8-Hydroxywarfarin Glucuronate; S-4-Hydroxywarfarin; S-4-Hydroxywarfarin Glucuronate; S-6-Hydroxywarfarin; S-6-Hydroxywarfarin Glucuronate; Acetate; Acetyl 4-Aminobenzoylglycine; Acetyl 4-Aminobenzoylglycine Glucuronide; Acetaldehyde; N-acetyl-D-glucosamine; acetaminophen/ paracetamol; Acetaminophen Glucuronide; Acetaminophen glucuronide; N-acetylneuraminate; (R)-Acetoin; Adenine; Adenosylcobalamin; L-alanine; L-alanyl-L-aspartate; L-alanyl-L-glutamine; L-alanyl-L-glutamate; L-alanylglycine; L-alanyl-L-histidine; L-alanyl-L-leucine; L-alanyl-L-threonine; 4-Hydroxyalprazolam; 4-Hydroxyalprazolam Glucuronide; Alpha-Hydroxyalprazolam; Alpha-Hydroxyalprazolam Glucuronide; Desmethylalfentanil (AM14); Desmethylalfentanil Glucuronide (AM14 Glucuronide); AM1c (cyclosporine); AM1c-glucuronide (cyclosporine); N-(4-Hydroxyphenyl)Propanamide (AM5); N-(4-Hydroxyphenyl)Propanamide Glucuronide (AM5 Glucuronide); Desmethylnoralfentanil (AM6); Desmethylnoralfentanil Glucuronide (AM6 Glucuronide); Amiodarone; Carboxylamiodarone (M12); Carboxylamiodarone Glucuronide (M19); Amiodarone Glucuronide (M16); 4-Aminobenzoylglycine; 4-Aminobenzoylglycine Glucuronide; Oxidation Product Of M3 M6; Amantadine M6 Glucuronide; L-arabinose; Arbutin; L-arginine; Arsenobetaine; L-asparagine; L-aspartate; atorvastatin-acid; atorvastatin-acyl-glucuronide / G2; atorvastatin-ether-glucuronide -G1; atorvastatin-lactone; atorvastatin-lactone-ether-glucuronide / G3; (Bis-(P-Hydroxyphenyl)-Pyridyl-2-Methane; Bis-(P-Hydroxy-Phenyl)-Pyridyl-2-Methane Glucuronide; BILR 355; BILR M10; BILR M12; BILR M14; BILR M15; BILR M16; BILR M7; Bosentan; Bosentan Glucuronide; Biotin; benzoate; Benzoic Acid Glucuronide; calcium(2+); S-carboxy ibuprofen; S-carboxy ibuprofen glucuronide; Carbamazepine; Carbamazepine Glucuronide; Cadmium; CD6168; CD6168 Glucuronide; cellobiose; L-cysteinylglycine; Chloramphenicol.
Boundary reactions, extracellular space, both ways: Chloramphenicol 3-Glucuronide; Choline; Cholate; Choline sulfate; Citrate; Chloride; Celecoxib; Carboxycelecoxib; Carboxycelecoxib Glucuronide; Celecoxib Glucuronide; Clopidogrel Carboxylic Acid; Clopidogrel Acyl-Beta-D-Glucuronide; Carbon dioxide; Co2+; L-Carnitine; cerivastatin-M1; cerivastatin-M23; crotonobetaine; Cu2+; cerivastatin-M1-glucuronide; cerivastatin-M23-glucuronide; L-cysteine; Deaminated Amiodarone (M5); Deaminated Amiodarone Glucuronide (M14); Diclofenac; Diclofenac Acyl Glucuronide; deoxycholic acid; Di-N-Desethylamiodarone (DDEA); Di-N-Desethylamiodarone Glucuronide Conjugate (DDEA_Glc); Desmethylastemizole; Desmethylastemozole Glucuronide; Gemcitabine; 2,2-Difluorodeoxyuridine; glycochenodeoxycholate; 1,4-Dihydroxy-2-naphthoate; Diacetyl; Digoxin; Digoxin 16-Glucuronide; Deleobuvir; Deleobuvir Glucuronide; 5-O-Desmethyl Donepezil; 6-O-Desmethyldonepezil; Donepezil Metabolite M11; Donepezil Metabolite M12; Donepezil Metabolite M13; Donepezil Metabolite M14; Donepezil Metabolite M9; Etravarine Dihydroxylated (M4, M5, M6); Etravarine Dihydroxylated Glucuronide; Dihydroxyvoriconazole; Dihydroxyvoriconazole Glucuronide; 2-deoxy-D-ribose; Dextrorphan; Dextrorphan O-Glucuronide; Efavirenz; Efavirenz Glucuronide; Eltrombopag; Eltrombopag Glucuronide (M2); Eltrombopag M3 (Glucuronide Conjugate); Eltrombopag M4 (Glucuronide Conjugate); Estradiol c; Estriol c; Estrone cytosol; Ethanol; Ezetimibe; Ezetimibe Glucuronide; Fe2+; Fe3+; Ferrichrome; Folate; Formate; D-Fructose; fluvastatin; fluvstatin-glucuronide; des-isopropyl-dihydro-fluvastatin-tetranor; des-isopropyl-dihydro-fluvastatin-tetranor-glucuronide; D-Galactose; galactitol; D-Glucosamine; gamma-butyrobetaine; glycocholate; glucuronide-conjugate of 3-methoxy-acetaminophen; D-glucose; D-glucuronate; L-glutamine; Galantamine; Galantamine Glucuronide; L-glutamate; Glycine; Glycyl-L-asparagine; Glycyl-L-aspartate; glycine betaine; Glycerol; Glycerol 3-phosphate; Gly-Cys; Glycyl-L-glutamine; Glycyl-L-glutamate; Glycylleucine; Glycyl-L-methionine; Glycylphenylalanine; Glycylproline; Glycyl-L-tyrosine; Gemfibrozil; Gemfibrozil 1-O-Beta-Glucuronide; Gemfibrozil M1 (4-Ring Hydroxylated Metabolite); Gemfibrozil M2 (Benzyl Alcohol Metabolite); Gemfibrozil M3 (Benzoic Acid Metabolite); M3 Glucuronide; M2 Glucuronide; M1 Glucuronide; glucuronide-thiomethyl-acetaminophen conjugate; proton; Water; Hydrogen sulfide; Hg2+; L-histidine; Hesperetin; Hesperetin 3,7-Diglucuronide; Hesperetin 3-O-Glucuronide (Aglycone Of Hesperidin); Hesperetin 3-O-Sulfate; Hesperetin 3-O-Glucuronide 7-Sulfate; Hesperetin 7-O-Glucuronide (Aglycone Of Hesperidin); Hesperetin 7-O-Sulfate; Hesperetin 7-O-Glucuronide 3-Sulfate; ibuprofen-S; ibuprofen acyl glucuronide; L-isoleucine; Indomethacin; Indomethacin Glucuronide; Indinavir; Indanyl Glucuronide M1; Isosorbide 5-Mononitrate; Isosorbide 5-Mononitrate 2-Beta-D-Glucuronide; potassium; Ketoprofen (2-(3-Benzoylphenyl)Propionic Acid); Ketoprofen Glucuronide; D-lactate; L-lactate; L-leucine; Losartan-E3174/ losartan-M6; Losartan; Losartan-N1-glucuronide; Losartan-M4 (glucuronide derivative); Losartan-N2-glucuronide / Losartan-M7; L-lysine; Maltose; Maltohexaose; maltotriose; D-Mannose; Midazolam.
Boundary reactions, extracellular space, both ways: Midazolam Glucuronide; Midazolam-Glucuronide; D-Methionine; L-methionine; L-methionyl-L-alanine; L-methionine-R-sulfoxide; L-Methionine Sulfoxide; magnesium; Misonidazole; Misonidazole Glucuronide; Mn2+; D-Mannitol; Menaquinone 7; Menaquinone 8; Morphine; Morphine 3-Glucuronide; Morphine 6-Glucuronide; Metronidazole; Metronidazole Beta-D-Glucuronide; Sodium; Nicotinate; Ammonium; Nisoldipine (M5); Nisoldipine (M5) Glucuronide; Norverapamil; Norverapamil Glucuronide; O2; O-Desmethylepigalantamine; O-Desmethylepigalantamine Glucuronide; O-Desmethylgalantamine; O-Desmethylgalantamine Glucuronide; Etravarine Monohydroxylated (M1, M2, M3); Etravarine Monohydroxylated Glucuronide (M7); P-Hydroxyphenobarbital; Phenobarbital O-Glucuronide; Ornithine; Lead; L-phenylalanine; Protoheme; p-hydroxyphenylpropionic acid; 3-(3-Hydroxyphenyl)Propionate Glucuronide; Phenacetin Glucuronide; hydrogenphosphate; (R)-Pantothenate; L-proline; Probenecid; Probenecid Acyl Beta-D-Glucuronide; Prontosil; Prontosil Glucuronide; Propranolol; Propranolol Glucuronide; Paroxetine Mi; Paroxetine Mii; Paroxetine Mii Glucuronide; Paroxetine Mi Glucuronide; Putrescine; pitavastatin; pitavastatin-glucuronide; pullulan (n=1200 repeat units, alpha-1,4 and alph-1,6 bounds); pravastatin; pravastatin glucuronide; Ubiquinone-8; R406; Lactam N-Glucuronide Of R406; R529; Glucuronide R529; Regorafenib; Repaglinide; Repaglinide Acyl-Beta-D-Glucuronide; D-ribose; Riboflavin; SKF 104557 (N-Despropyl Ropinirole); SKF 104557 Carbamyl Glucuronide; SKF 96990; SKF 96990 Glucuronide; Hydroxy Ropinirole; SKF 89124 Glucuronide; rosuvastatin; rosuvastatin-glucuronide; Salicin; Sb-611855 (Intermediate Of M3); Sb_Y (Intermediate Of M4); D-glucitol; SCH 488128; SCH 57871; SCH 57871 Glucuronide; L-serine; Nw 1689 (N-Dealkylated Safinamide); Nw 1689 Acyl Glucuronide; Sulfathiazole; Sulfathiazole Glucuronide; simvastatin-acyl-glucuronide; 2-Sulfamoylacetylphenol; 2-Sulfamoylacetylphenol Glucuronide; simvastatin dihydroxy acid form; SN-38; SN38 glucuronide; sulfate; Spermidine; Sulfinpyrazone; Sulfinpyrazone Glucuronide; Sulfinpyrazone Sulfone; Sulfinpyrazone Sulfone Glucuronide; Sitagliptin; Sitagliptin M3 (Ether Glucuronide Conjugate Of A Hydroxylated Derivative); Sitagliptin M4 (N-Carbomyl Glucuronide Conjugate); Succinate; Sucrose; N-(2-Methyl-3-Chlorophenyl)-Anthranilic Acid; Taurine; taurocholate; taurochenodeoxycholate; Taurodeoxycholic acid; Troglitazone; Troglitazone Glucuronide; Thiamin; L-threonine; thiomethyl-sulphoxide-conjugate-acetaminophen; Tolfenamic Acid; Tolfenamic Acid 1A; Tolfenamic Acid 1B; Tolfenamic Acid 1X; Tolfenamic Acid 2; Tolfenamic Acid 2A; Tolfenamic Acid 3; Tolfenamic Acid 4; N-(2-Hydroxymethyl-3-Chlorophenyl)-Anthranilic Acid; N-(2-Hydroxymethyl-3-Chloro-4-Hydroxyphenyl)-Anthranilic Acid; N-(2-Formyl-3-Chlorophenyl) Anthranilic Acid; N-(2-Methyl-3- Chloro-4-Hydroxyphenyl)-Anthranilic Acid; Tolfenamic Acid M4A; N-(2-Methyl-3-Chloro-5-Hydroxyphenyl)-Anthranilic Acid; Tolfenamic Acid M5A; Tolfenamic Acid M5B; N-(2-Carboxy-3-Chlorophenyl)-Anthranilic Acid; N-(2-Methyl-3-Chloro-4-Metoxyphenyl)-Anthranilic Acid; Telmisartan; Telmisartan Glucuronide; thiomethyl-conjugate-acetaminophen; Tolcapone; Tolcapone N-Acetyl Amino Metabolite; Tolcapone N-Acetyl Amino Glucuronide; Tolcapone Amine Derivative; Tolcapone Amine Glucuronide; Tolcapone 3-Beta-D-Glucuronide; Tempol 1-O-Glucuronide And 4-O-Glucoside; Tempol 4-O-Glucoside; Tempol 4-O-Glucuronide; Tempol Hydroxylamine; Trehalose.
Boundary reactions, extracellular space, both ways: L-tryptophan; thiomethyl-sulphoxide-acetaminophen-glucuronide; L-tyrosine; uracil; Urea; L-valine; Xanthine; Zinc.